Pichia pastoris (Fxe/biomodels): Amino sugar and nucleotide sugar metabolism
Organism: Komagataella pastoris
9 reactions.

- H+ + NADPH + Uridine -> NADP+ + 3,4-dihydrouridine in the cytoplasm. tRNA-dihydrouridine synthase, no gene assigned.
- NADH + 2 Ferricytochrome b5 -> NAD+ + H+ + 2 Ferrocytochrome b5 in the cytoplasm. NADH:ferricytochrome-b5 oxidoreductase, no gene assigned.
- Acetyl-CoA + D-Glucosamine 6-phosphate <-> CoA + N-Acetyl-D-glucosamine 6-phosphate in the cytoplasm. acetyl-CoA:D-glucosamine-6-phosphate N-acetyltransferase, no gene assigned.
- N-Acetyl-D-glucosamine 6-phosphate <-> N-Acetyl-alpha-D-glucosamine 1-phosphate in the cytoplasm. N-Acetyl-D-glucosamine 1-phosphate 1,6-phosphomutase, no gene assigned.
- UTP + N-Acetyl-alpha-D-glucosamine 1-phosphate <-> Diphosphate + UDP-N-acetyl-D-glucosamine in the cytoplasm. UTP:N-acetyl-alpha-D-glucosamine-1-phosphate uridylyltransferase, no gene assigned.
- UDP-N-acetyl-D-glucosamine [cytoplasm] -> UDP [cytoplasm] + Chitin [extracellular]. UDP-N-acetyl-D-glucosamine:chitin, no gene assigned.
- H2O + Chitin -> Chitosan + Acetate in the extracellular. Chitin amidohydrolase, no gene assigned.
- Diphosphate + UDP-D-galacturonate <-> UTP + 1-Phospho-alpha-D-galacturonate in the cytoplasm. UTP:1-Phospho-alpha-D-galacturonate uridylyltransferase, no gene assigned.
- H2O -> N-Acetyl-D-glucosamine in the cytoplasm. [1,4-(N-Acetyl-beta-D-glucosaminyl)]n glycanohydrolase, no gene assigned.